AGORA2 Streptococcus agalactiae BSU92: Fatty acid synthesis
Organism: Streptococcus agalactiae BSU92
120 reactions and 9 genes.

reaction | equation | compartment | EC | gene rule | PMID
3OAS10M11: 10-methyl-undecanoyl-ACPmalonyl-[acyl-carrier-protein] C-acyltransferase (decarboxylating) | 10-methyl-undecanoyl-ACP + H+ + Malonyl-[acyl-carrier protein] => 12-methyl-3-oxo-tridecanoyl-ACP + acyl carrier protein + CO2 | cytosol | 2.3.1.41 | (SAG0108_RS116680 or SAG0108_RS116495) and SAG0108_RS116655 | -
3OAR12M13: 12-methyl-3-oxo-tridecanoyl-ACPNADP+ oxidoreductase | 12-methyl-3-oxo-tridecanoyl-ACP + H+ + NADPH <=> 12-methyl-3-hydroxy-tridecanoyl-ACP + NADP+ | cytosol | 1.1.1.100 | SAG0108_RS116530 or SAG0108_RS116675 | -
3OAS12M13: 12-methyl-tridecanoyl-ACPmalonyl-[acyl-carrier-protein] C-acyltransferase (decarboxylating) | 12-methyl-tridecanoyl-ACP + H+ + Malonyl-[acyl-carrier protein] => 14-methyl-3-oxo-pentadecanoyl-ACP + acyl carrier protein + CO2 | cytosol | 2.3.1.41 | SAG0108_RS116655 and (SAG0108_RS116495 or SAG0108_RS116680) | -
3OAR14M15: 14-methyl-3-oxo-pentadecanoyl-ACPNADP+ oxidoreductase | 14-methyl-3-oxo-pentadecanoyl-ACP + H+ + NADPH <=> 14-methyl-3-hydroxy-pentadecanoyl-ACP + NADP+ | cytosol | 1.1.1.100 | SAG0108_RS116530 or SAG0108_RS116675 | -
3OAS2M3: 2-methylpropionyl-ACPmalonyl-[acyl-carrier-protein] C-acyltransferase (decarboxylating) | 2-methylpropionyl-ACP,isobutyryl-ACP + H+ + Malonyl-[acyl-carrier protein] => 4-methyl-3-oxo-pentanoyl-ACP + acyl carrier protein + CO2 | cytosol | 2.3.1.41 | (SAG0108_RS116495 or SAG0108_RS116680) and SAG0108_RS116655 | -
3OAR4M5: 4-methyl-3-oxo-pentanoyl-ACPNADP+ oxidoreductase | 4-methyl-3-oxo-pentanoyl-ACP + H+ + NADPH <=> 4-methyl-3-hydroxy-pentanoyl-ACP + NADP+ | cytosol | 1.1.1.100 | SAG0108_RS116675 or SAG0108_RS116530 | -
3OAS3M4: 3-methylbutanoyl-ACPmalonyl-[acyl-carrier-protein] C-acyltransferase (decarboxylating) | 3-methylbutanoyl-ACP,isovaleryl-ACP + H+ + Malonyl-[acyl-carrier protein] => 5-methyl-3-oxo-hexanoyl-ACP + acyl carrier protein + CO2 | cytosol | 2.3.1.41 | (SAG0108_RS116495 or SAG0108_RS116680) and SAG0108_RS116655 | -
3OAR5M6: 5-methyl-3-oxo-hexanoyl-ACPNADP+ oxidoreductase | 5-methyl-3-oxo-hexanoyl-ACP + H+ + NADPH <=> 5-methyl-3-hydroxy-hexanoyl-ACP + NADP+ | cytosol | 1.1.1.100 | SAG0108_RS116675 or SAG0108_RS116530 | -
3HAD5M6: 5-methyl-3-hydroxy-hexanoyl-ACP hydro-lyase | 5-methyl-3-hydroxy-hexanoyl-ACP => 5-methyl-trans-hex-2-enoyl-ACP + H2O | cytosol | 4.2.1.59 | - | -
EAR5M6: 5mthex2eACP[c][e]:nad[c]P+ oxidoreductase (A-specific) | 5-methyl-trans-hex-2-enoyl-ACP + H+ + NADPH => 5-methyl-hexanoyl-ACP + NADP+ | cytosol | 1.3.1.10 | - | -
3OAS5M6: 5-methyl-hexanoyl-ACPmalonyl-[acyl-carrier-protein] C-acyltransferase (decarboxylating) | 5-methyl-hexanoyl-ACP + H+ + Malonyl-[acyl-carrier protein] => 7-methyl-3-oxo-octanoyl-ACP + acyl carrier protein + CO2 | cytosol | 2.3.1.41 | (SAG0108_RS116680 or SAG0108_RS116495) and SAG0108_RS116655 | -
3OAR7M8: 7-methyl-3-oxo-octanoyl-ACPNADP+ oxidoreductase | 7-methyl-3-oxo-octanoyl-ACP + H+ + NADPH <=> 7-methyl-3-hydroxy-octanoyl-ACP + NADP+ | cytosol | 1.1.1.100 | SAG0108_RS116530 or SAG0108_RS116675 | -
3HAD7M8: 7-methyl-3-hydroxy-octanoyl-ACP hydro-lyase | 7-methyl-3-hydroxy-octanoyl-ACP => 7-methyl-trans-oct-2-enoyl-ACP + H2O | cytosol | 4.2.1.59 | - | -
EAR7M8: 7mtoct2eACP[c][e]:nad[c]P+ oxidoreductase (A-specific) | 7-methyl-trans-oct-2-enoyl-ACP + H+ + NADPH => 7-methyl-octanoyl-ACP + NADP+ | cytosol | 1.3.1.10 | - | -
3OAS7M8: 7-methyl-octanoyl-ACPmalonyl-[acyl-carrier-protein] C-acyltransferase (decarboxylating) | 7-methyl-octanoyl-ACP + H+ + Malonyl-[acyl-carrier protein] => 9-methyl-3-oxo-decanoyl-ACP + acyl carrier protein + CO2 | cytosol | 2.3.1.41 | (SAG0108_RS116495 or SAG0108_RS116680) and SAG0108_RS116655 | -
3OAR9M10: 9-methyl-3-oxo-decanoyl-ACPNADP+ oxidoreductase | 9-methyl-3-oxo-decanoyl-ACP + H+ + NADPH <=> 9-methyl-3-hydroxy-decanoyl-ACP + NADP+ | cytosol | 1.1.1.100 | SAG0108_RS116675 or SAG0108_RS116530 | -
3HAD9M10: 9-methyl-3-hydroxy-decanoyl-ACP hydro-lyase | 9-methyl-3-hydroxy-decanoyl-ACP => 9-methyl-trans-dec-2-enoyl-ACP + H2O | cytosol | 4.2.1.59 | - | -
EAR9M10x: 9-methyl-trans-dec-2-enoyl-ACPNAD+ oxidoreductase (A-specific) | 9-methyl-trans-dec-2-enoyl-ACP + H+ + NADH => 9-methyl-decanoyl-ACP + NAD+ | cytosol | 1.3.1.9 | - | -
3OAS9M10: 9-methyl-decanoyl-ACPmalonyl-[acyl-carrier-protein] C-acyltransferase (decarboxylating) | 9-methyl-decanoyl-ACP + H+ + Malonyl-[acyl-carrier protein] => 11-methyl-3-oxo-dodecanoyl-ACP + acyl carrier protein + CO2 | cytosol | 2.3.1.41 | SAG0108_RS116655 and (SAG0108_RS116680 or SAG0108_RS116495) | -
3OAR11M12: 11-methyl-3-oxo-dodecanoyl-ACPNADP+ oxidoreductase | 11-methyl-3-oxo-dodecanoyl-ACP + H+ + NADPH <=> 11-methyl-3-hydroxy-dodecanoyl-ACP + NADP+ | cytosol | 1.1.1.100 | SAG0108_RS116530 or SAG0108_RS116675 | -
3HAD11M12: 11-methyl-3-hydroxy-dodecanoyl-ACP hydro-lyase | 11-methyl-3-hydroxy-dodecanoyl-ACP => 11-methyl-trans-dodec-2-enoyl-ACP + H2O | cytosol | 4.2.1.59 | - | -
EAR11M12x: 11-methyl-trans-dodec-2-enoyl-ACPNAD+ oxidoreductase (A-specific) | 11-methyl-trans-dodec-2-enoyl-ACP + H+ + NADH => 11-methyl-dodecanoyl-ACP + NAD+ | cytosol | 1.3.1.9 | - | -
3OAS11M12: 11-methyl-dodecanoyl-ACPmalonyl-[acyl-carrier-protein] C-acyltransferase (decarboxylating) | 11-methyl-dodecanoyl-ACP + H+ + Malonyl-[acyl-carrier protein] => 13-methyl-3-oxo-tetra-decanoyl-ACP + acyl carrier protein + CO2 | cytosol | 2.3.1.41 | SAG0108_RS116655 and (SAG0108_RS116680 or SAG0108_RS116495) | -
3OAR13M14: 13-methyl-3-oxo-tetra-decanoyl-ACPNADP+ oxidoreductase | 13-methyl-3-oxo-tetra-decanoyl-ACP + H+ + NADPH <=> 13-methyl-3-hydroxy-tetra-decanoyl-ACP + NADP+ | cytosol | 1.1.1.100 | SAG0108_RS116530 or SAG0108_RS116675 | -
3HAD13M14: 13-methyl-3-hydroxy-tetra-decanoyl-ACP hydro-lyase | 13-methyl-3-hydroxy-tetra-decanoyl-ACP => 13-methyl-trans-tetra-dec-2-enoyl-ACP + H2O | cytosol | 4.2.1.59 | - | -
EAR13M14x: 13-methyl-trans-tetra-dec-2-enoyl-ACPNAD+ oxidoreductase (A-specific) | 13-methyl-trans-tetra-dec-2-enoyl-ACP + H+ + NADH => 13-methyl-tetra-decanoyl-ACP + NAD+ | cytosol | 1.3.1.9 | - | -
3OAS13M14: 13-methyl-tetra-decanoyl-ACPmalonyl-[acyl-carrier-protein] C-acyltransferase (decarboxylating) | 13-methyl-tetra-decanoyl-ACP + H+ + Malonyl-[acyl-carrier protein] => 15-methyl-3-oxo-hexa-decanoyl-ACP + acyl carrier protein + CO2 | cytosol | 2.3.1.41 | (SAG0108_RS116495 or SAG0108_RS116680) and SAG0108_RS116655 | -
3OAR15M16: 15-methyl-3-oxo-hexa-decanoyl-ACPNADP+ oxidoreductase | 15-methyl-3-oxo-hexa-decanoyl-ACP + H+ + NADPH <=> 15-methyl-3-hydroxy-hexa-decanoyl-ACP + NADP+ | cytosol | 1.1.1.100 | SAG0108_RS116675 or SAG0108_RS116530 | -
3HAD15M16: 15-methyl-3-hydroxy-hexa-decanoyl-ACP hydro-lyase | 15-methyl-3-hydroxy-hexa-decanoyl-ACP => 15-methyl-trans-hexa-dec-2-enoyl-ACP + H2O | cytosol | 4.2.1.59 | - | -
EAR15M16: 15mtpalm2eACP[c][e]:nad[c]P+ oxidoreductase (A-specific) | 15-methyl-trans-hexa-dec-2-enoyl-ACP + H+ + NADPH => 15-methyl-hexa-decanoyl-ACP + NADP+ | cytosol | 1.3.1.10 | - | -
3OAS4M3O6: 4-methyl-3-oxo-hexanoyl-ACPmalonyl-[acyl-carrier-protein] C-acyltransferase (decarboxylating) | 2-methylbutanoyl-ACP,2-methylbutyryl-ACP + H+ + Malonyl-[acyl-carrier protein] => 4-methyl-3-oxo-hexanoyl-ACP + acyl carrier protein + CO2 | cytosol | 2.3.1.41 | (SAG0108_RS116680 or SAG0108_RS116495) and SAG0108_RS116655 | -
3OAR4M6: 4-methyl-3-oxo-hexanoyl-ACPNADP+ oxidoreductase | 4-methyl-3-oxo-hexanoyl-ACP + H+ + NADPH <=> 4-methyl-3-hydroxy-hexanoyl-ACP + NADP+ | cytosol | 1.1.1.100 | SAG0108_RS116530 or SAG0108_RS116675 | -
3HAD4M6: 4-methyl-3-hydroxy-hexanoyl-ACP hydro-lyase | 4-methyl-3-hydroxy-hexanoyl-ACP => 4-methyl-trans-hex-2-enoyl-ACP + H2O | cytosol | 4.2.1.59 | - | -
EAR4M6: 4mthex2eACP[c][e]:nad[c]P+ oxidoreductase (A-specific) | 4-methyl-trans-hex-2-enoyl-ACP + H+ + NADPH => 4-methyl-hexanoyl-ACP + NADP+ | cytosol | 1.3.1.10 | - | -
3OAS4M6: 4-methyl-hexanoyl-ACPmalonyl-[acyl-carrier-protein] C-acyltransferase (decarboxylating) | 4-methyl-hexanoyl-ACP + H+ + Malonyl-[acyl-carrier protein] => 6-methyl-3-oxo-octanoyl-ACP + acyl carrier protein + CO2 | cytosol | 2.3.1.41 | SAG0108_RS116655 and (SAG0108_RS116495 or SAG0108_RS116680) | -
3OAR6M8: 6-methyl-3-oxo-octanoyl-ACPNADP+ oxidoreductase | 6-methyl-3-oxo-octanoyl-ACP + H+ + NADPH <=> 6-methyl-3-hydroxy-octanoyl-ACP + NADP+ | cytosol | 1.1.1.100 | SAG0108_RS116530 or SAG0108_RS116675 | -
3HAD6M8: 6-methyl-3-hydroxy-octanoyl-ACP hydro-lyase | 6-methyl-3-hydroxy-octanoyl-ACP => 6-methyl-trans-oct-2-enoyl-ACP + H2O | cytosol | 4.2.1.59 | - | -
EAR6M8x: 6-methyl-trans-oct-2-enoyl-ACPNAD+ oxidoreductase (A-specific) | 6-methyl-trans-oct-2-enoyl-ACP + H+ + NADH => 6-methyl-octanoyl-ACP + NAD+ | cytosol | 1.3.1.9 | - | -
3OAS6M8: 6-methyl-octanoyl-ACPmalonyl-[acyl-carrier-protein] C-acyltransferase (decarboxylating) | 6-methyl-octanoyl-ACP + H+ + Malonyl-[acyl-carrier protein] => 8-methyl-3-oxo-decanoyl-ACP + acyl carrier protein + CO2 | cytosol | 2.3.1.41 | (SAG0108_RS116495 or SAG0108_RS116680) and SAG0108_RS116655 | -
3OAR8M10: 8-methyl-3-oxo-decanoyl-ACPNADP+ oxidoreductase | 8-methyl-3-oxo-decanoyl-ACP + H+ + NADPH <=> 8-methyl-3-hydroxy-decanoyl-ACP + NADP+ | cytosol | 1.1.1.100 | SAG0108_RS116675 or SAG0108_RS116530 | -
3HAD8M10: 8-methyl-3-hydroxy-decanoyl-ACP hydro-lyase | 8-methyl-3-hydroxy-decanoyl-ACP => 8-methyl-trans-dec-2-enoyl-ACP + H2O | cytosol | 4.2.1.59 | - | -
EAR8M10x: 8-methyl-trans-dec-2-enoyl-ACPNAD+ oxidoreductase (A-specific) | 8-methyl-trans-dec-2-enoyl-ACP + H+ + NADH => 8-methyl-decanoyl-ACP + NAD+ | cytosol | 1.3.1.9 | - | -
3OAS8M10: 8-methyl-decanoyl-ACPmalonyl-[acyl-carrier-protein] C-acyltransferase (decarboxylating) | 8-methyl-decanoyl-ACP + H+ + Malonyl-[acyl-carrier protein] => 10-methyl-3-oxo-dodecanoyl-ACP + acyl carrier protein + CO2 | cytosol | 2.3.1.41 | (SAG0108_RS116680 or SAG0108_RS116495) and SAG0108_RS116655 | -
3OAR10M12: 10-methyl-3-oxo-dodecanoyl-ACPNADP+ oxidoreductase | 10-methyl-3-oxo-dodecanoyl-ACP + H+ + NADPH <=> 10-methyl-3-hydroxy-dodecanoyl-ACP + NADP+ | cytosol | 1.1.1.100 | SAG0108_RS116675 or SAG0108_RS116530 | -
3HAD10M12: 10-methyl-3-hydroxy-dodecanoyl-ACP hydro-lyase | 10-methyl-3-hydroxy-dodecanoyl-ACP => 10-methyl-trans-dodec-2-enoyl-ACP + H2O | cytosol | 4.2.1.59 | - | -
EAR10M12: 10mtddec2eACP[c][e]:nad[c]P+ oxidoreductase (A-specific) | 10-methyl-trans-dodec-2-enoyl-ACP + H+ + NADPH => 10-methyl-dodecanoyl-ACP + NADP+ | cytosol | 1.3.1.10 | - | -
3OAS10M12: 10-methyl-dodecanoyl-ACPmalonyl-[acyl-carrier-protein] C-acyltransferase (decarboxylating) | 10-methyl-dodecanoyl-ACP + H+ + Malonyl-[acyl-carrier protein] => 12-methyl-3-oxo-tetra-decanoyl-ACP + acyl carrier protein + CO2 | cytosol | 2.3.1.41 | (SAG0108_RS116495 or SAG0108_RS116680) and SAG0108_RS116655 | -
3OAR12M14: 12-methyl-3-oxo-tetra-decanoyl-ACPNADP+ oxidoreductase | 12-methyl-3-oxo-tetra-decanoyl-ACP + H+ + NADPH <=> 12-methyl-3-hydroxy-tetra-decanoyl-ACP + NADP+ | cytosol | 1.1.1.100 | SAG0108_RS116675 or SAG0108_RS116530 | -
3HAD12M14: 12-methyl-3-hydroxy-tetra-decanoyl-ACP hydro-lyase | 12-methyl-3-hydroxy-tetra-decanoyl-ACP => 12-methyl-trans-tetra-dec-2-enoyl-ACP + H2O | cytosol | 4.2.1.59 | - | -
EAR12M14x: 12-methyl-trans-tetra-dec-2-enoyl-ACPNAD+ oxidoreductase (A-specific) | 12-methyl-trans-tetra-dec-2-enoyl-ACP + H+ + NADH => 12-methyl-tetra-decanoyl-ACP + NAD+ | cytosol | 1.3.1.9 | - | -
3OAS12M14: 12-methyl-tetra-decanoyl-ACPmalonyl-[acyl-carrier-protein] C-acyltransferase (decarboxylating) | 12-methyl-tetra-decanoyl-ACP + H+ + Malonyl-[acyl-carrier protein] => 14-methyl-3-oxo-hexa-decanoyl-ACP + acyl carrier protein + CO2 | cytosol | 2.3.1.41 | SAG0108_RS116655 and (SAG0108_RS116680 or SAG0108_RS116495) | -
3OAR14M16: 14-methyl-3-oxo-hexa-decanoyl-ACPNADP+ oxidoreductase | 14-methyl-3-oxo-hexa-decanoyl-ACP + H+ + NADPH <=> 14-methyl-3-hydroxy-hexa-decanoyl-ACP + NADP+ | cytosol | 1.1.1.100 | SAG0108_RS116530 or SAG0108_RS116675 | -
3HAD14M16: 14-methyl-3-hydroxy-hexa-decanoyl-ACP hydro-lyase | 14-methyl-3-hydroxy-hexa-decanoyl-ACP => 14-methyl-trans-hexa-dec-2-enoyl-ACP + H2O | cytosol | 4.2.1.59 | - | -
EAR14M16: 14mtpalm2eACP[c][e]:nad[c]P+ oxidoreductase (A-specific) | 14-methyl-trans-hexa-dec-2-enoyl-ACP + H+ + NADPH => 14-methyl-hexa-decanoyl-ACP + NADP+ | cytosol | 1.3.1.10 | - | -
3OAS4M5: 4-methyl-pentanoyl-ACPmalonyl-[acyl-carrier-protein] C-acyltransferase (decarboxylating) | 4-methyl-pentanoyl-ACP + H+ + Malonyl-[acyl-carrier protein] => 6-methyl-3-oxo-heptanoyl-ACP + acyl carrier protein + CO2 | cytosol | 2.3.1.41 | SAG0108_RS116655 and (SAG0108_RS116495 or SAG0108_RS116680) | -
3OAR6M7: 6-methyl-3-oxo-heptanoyl-ACPNADP+ oxidoreductase | 6-methyl-3-oxo-heptanoyl-ACP + H+ + NADPH <=> 6-methyl-3-hydroxy-heptanoyl-ACP + NADP+ | cytosol | 1.1.1.100 | SAG0108_RS116530 or SAG0108_RS116675 | -
3OAS6M7: 6-methyl-heptanoyl-ACPmalonyl-[acyl-carrier-protein] C-acyltransferase (decarboxylating) | 6-methyl-heptanoyl-ACP + H+ + Malonyl-[acyl-carrier protein] => 8-methyl-3-oxo-nonanoyl-ACP + acyl carrier protein + CO2 | cytosol | 2.3.1.41 | (SAG0108_RS116680 or SAG0108_RS116495) and SAG0108_RS116655 | -
3OAR8M9: 8-methyl-3-oxo-nonanoyl-ACPNADP+ oxidoreductase | 8-methyl-3-oxo-nonanoyl-ACP + H+ + NADPH <=> 8-methyl-3-hydroxy-nonanoyl-ACP + NADP+ | cytosol | 1.1.1.100 | SAG0108_RS116675 or SAG0108_RS116530 | -
3OAS8M9: 8-methyl-nonanoyl-ACPmalonyl-[acyl-carrier-protein] C-acyltransferase (decarboxylating) | 8-methyl-nonanoyl-ACP + H+ + Malonyl-[acyl-carrier protein] => 10-methyl-3-oxo-undecanoyl-ACP + acyl carrier protein + CO2 | cytosol | 2.3.1.41 | SAG0108_RS116655 and (SAG0108_RS116680 or SAG0108_RS116495) | -
3OAR10M11: 10-methyl-3-oxo-undecanoyl-ACPNADP+ oxidoreductase | 10-methyl-3-oxo-undecanoyl-ACP + H+ + NADPH <=> 10-methyl-3-hydroxy-undecanoyl-ACP + NADP+ | cytosol | 1.1.1.100 | SAG0108_RS116530 or SAG0108_RS116675 | -
ECOAH12: 3-hydroxyacyl-CoA dehydratase (3-hydroxyisobutyryl-CoA) | 2-Methylprop-2-enoyl-CoA + H2O => (S)-3-Hydroxyisobutyryl-CoA | cytosol | 4.2.1.17 | WP_000667365.1 | -
ECOAH9: 2-Methylprop-2-enoyl-CoA (2-Methylbut-2-enoyl-CoA) | 2-methylcrotonoyl-CoA(4-) + H2O <=> (2S,3S)-3-hydroxy-2-methylbutanoyl-CoA(4-) | cytosol | 4.2.1.17 | WP_000667365.1 | -
HACD9: 3-hydroxyacyl-CoA dehydrogenase (2-Methylacetoacetyl-CoA) | (2S,3S)-3-hydroxy-2-methylbutanoyl-CoA(4-) + NAD+ <=> 2-methylacetoacetyl-CoA(4-) + H+ + NADH | cytosol | 1.1.1.35 | (unknown gene and SAG0108_RS113390) or SAG0108_RS113390 | -
FACOAL140i: Fatty-Acid- Coenzyme A Ligase (Tetradecanoate) | ATP + CoA + tetradecanoate (n-C14:0) => AMP + Diphosphate + Tetradecanoyl-CoA (n-C14:0CoA) | cytosol | 6.2.1.3 | QOR44_RS02590 [WP_000894050.1] or SAG0108_RS120855 | -
FACOAL160i: C160 Fatty Acid Activation | ATP + CoA + Hexadecanoate (n-C16:0) => AMP + Palmitoyl-CoA (n-C16:0CoA) + Diphosphate | cytosol | 6.2.1.3 | QOR44_RS02590 [WP_000894050.1] or SAG0108_RS120855 | -
FACOAL161: Fatty-Acid- Coenzyme A Ligase (Hexadecenoate) | ATP + CoA + Hexadecenoate (n-C16:1) <=> AMP + Hexadecenoyl-CoA (n-C16:1CoA) + Diphosphate | cytosol | - | QOR44_RS02590 [WP_000894050.1] or SAG0108_RS120855 | -
FACOAL180i: C180 Fatty Acid Activation | ATP + CoA + octadecanoate (n-C18:0) => AMP + Diphosphate + Stearoyl-CoA (n-C18:0CoA) | cytosol | 6.2.1.3 | SAG0108_RS120855 or QOR44_RS02590 [WP_000894050.1] | -
FACOAL181i: C181 Fatty Acid Activation | ATP + CoA + octadecenoate (n-C18:1) => AMP + Octadecenoyl-CoA (n-C18:1CoA) + Diphosphate | cytosol | 6.2.1.3 | QOR44_RS02590 [WP_000894050.1] or SAG0108_RS120855 | -
FACOALAI15: fatty-acid--CoA ligase (ANTEISO15) | ATP + CoA + Fatty acid (Anteiso-C15:0) <=> fa4coa,Anteiso-C15:0 CoA Anteisopentadecanoyl-CoA + AMP + Diphosphate | cytosol | 6.2.1.3 | QOR44_RS02590 [WP_000894050.1] or SAG0108_RS120855 | -
FACOALAI17: fatty-acid--CoA ligase (ANTEISO17) | ATP + CoA + Fatty acid (Anteiso-C17:0) <=> fa12coa,Anteiso-C17:0 CoA Anteisoheptadecanoyl-CoA + AMP + Diphosphate | cytosol | 6.2.1.3 | SAG0108_RS120855 or QOR44_RS02590 [WP_000894050.1] | -
FACOALI14: fatty-acid--CoA ligase (ISO14) | ATP + CoA + Fatty acid (Iso-C14:0) <=> AMP + fa1coa,Iso-C14:0 CoA Isotetradecanoyl-CoA + Diphosphate | cytosol | 6.2.1.3 | QOR44_RS02590 [WP_000894050.1] or SAG0108_RS120855 | -
FACOALI15: fatty-acid--CoA ligase (ISO15) | ATP + CoA + Fatty acid (Iso-C15:0) <=> AMP + fa3coa,Iso-C15:0 CoA Isopentadecanoyl-CoA + Diphosphate | cytosol | 6.2.1.3 | QOR44_RS02590 [WP_000894050.1] or SAG0108_RS120855 | -
FACOALI16: fatty-acid--CoA ligase (ISO16) | ATP + CoA + Fatty acid (iso-C16:0) <=> AMP + fa6coa,Iso-C16:0 CoA Isohexadecanoyl-CoA + Diphosphate | cytosol | 6.2.1.3 | QOR44_RS02590 [WP_000894050.1] or SAG0108_RS120855 | -
FACOALI17: fatty-acid--CoA ligase (ISO17) | ATP + CoA + Fatty acid (Iso-C17:0) <=> AMP + fa11coa, Iso-C17:0 CoA Isoheptadecanoyl-CoA + Diphosphate | cytosol | 6.2.1.3 | QOR44_RS02590 [WP_000894050.1] or SAG0108_RS120855 | -
HACD1: 3-hydroxyacyl-CoA dehydrogenase (acetoacetyl-CoA) | Acetoacetyl-CoA + H+ + NADH <=> (S)-3-hydroxybutanoyl-CoA(4-) + NAD+ | cytosol | 1.1.1.35 | (SAG0108_RS113390 and unknown gene) or SAG0108_RS113390 | -
ECOAH1: 3-hydroxyacyl-CoA dehydratase (3-hydroxybutanoyl-CoA) | (S)-3-hydroxybutanoyl-CoA(4-) <=> crotonoyl-CoA(4-) + H2O | cytosol | 4.2.1.17 | WP_000667365.1 | -
HACD2: 3-hydroxyacyl-CoA dehydrogenase (3-oxohexanoyl-CoA) | 3-Oxohexanoyl-CoA + H+ + NADH <=> (S)-3-Hydroxyhexanoyl-CoA + NAD+ | cytosol | 1.1.1.35 | (SAG0108_RS113390 and unknown gene) or SAG0108_RS113390 | -
HACD3: 3-hydroxyacyl-CoA dehydrogenase (3-oxooctanoyl-CoA) | 3-Oxooctanoyl-CoA + H+ + NADH <=> (S)-3-Hydroxyoctanoyl-CoA + NAD+ | cytosol | 1.1.1.35 | (SAG0108_RS113390 and unknown gene) or SAG0108_RS113390 | -
ECOAH3: 3-hydroxyacyl-CoA dehydratase (3-hydroxyoctanoyl-CoA) | (S)-3-Hydroxyoctanoyl-CoA <=> H2O + trans-Oct-2-enoyl-CoA | cytosol | 4.2.1.17 | WP_000667365.1 | -
HACD4: 3-hydroxyacyl-CoA dehydrogenase (3-oxodecanoyl-CoA) | 3-Oxodecanoyl-CoA + H+ + NADH <=> (S)-3-Hydroxydecanoyl-CoA + NAD+ | cytosol | 1.1.1.35 | (SAG0108_RS113390 and unknown gene) or SAG0108_RS113390 | -
ECOAH4: 3-hydroxyacyl-CoA dehydratase (3-hydroxydecanoyl-CoA) | (S)-3-Hydroxydecanoyl-CoA <=> trans-Dec-2-enoyl-CoA + H2O | cytosol | 4.2.1.17 | WP_000667365.1 | -
HACD5: 3-hydroxyacyl-CoA dehydrogenase (3-oxododecanoyl-CoA) | 3-Oxododecanoyl-CoA + H+ + NADH <=> (S)-3-Hydroxydodecanoyl-CoA + NAD+ | cytosol | 1.1.1.35 | (SAG0108_RS113390 and unknown gene) or SAG0108_RS113390 | -
ECOAH5: 3-hydroxyacyl-CoA dehydratase (3-hydroxydodecanoyl-CoA) | (S)-3-Hydroxydodecanoyl-CoA <=> trans-Dodec-2-enoyl-CoA + H2O | cytosol | 4.2.1.17 | WP_000667365.1 | -
HACD6: 3-hydroxyacyl-CoA dehydrogenase (3-oxotetradecanoyl-CoA) | 3-Oxotetradecanoyl-CoA + H+ + NADH <=> (S)-3-Hydroxytetradecanoyl-CoA + NAD+ | cytosol | 1.1.1.35 | (SAG0108_RS113390 and unknown gene) or SAG0108_RS113390 | -
ECOAH6: 3-hydroxyacyl-CoA dehydratase (3-hydroxytetradecanoyl-CoA) | (S)-3-Hydroxytetradecanoyl-CoA <=> H2O + trans-Tetradec-2-enoyl-CoA | cytosol | 4.2.1.17 | WP_000667365.1 | -
HACD7: 3-hydroxyacyl-CoA dehydrogenase (3-oxohexadecanoyl-CoA) | 3-oxopalmitoyl-CoA(4-) + H+ + NADH <=> (S)-3-Hydroxyhexadecanoyl-CoA + NAD+ | cytosol | 1.1.1.35 | (unknown gene and SAG0108_RS113390) or SAG0108_RS113390 | -
ECOAH7: 3-hydroxyacyl-CoA dehydratase (3-hydroxyhexadecanoyl-CoA) | (S)-3-Hydroxyhexadecanoyl-CoA <=> H2O + trans-Hexadec-2-enoyl-CoA | cytosol | 4.2.1.17 | WP_000667365.1 | -
HADPCOADH3: 3-hydroxyadipyl-CoA dehydrogenase (NADH) | (3S)-3-Hydroxyadipyl-CoA + NAD+ => H+ + NADH + 3-Oxoadipyl-CoA | cytosol | 1.1.1.35 | (SAG0108_RS113390 and unknown gene) or SAG0108_RS113390 | -
KAS14: beta-ketoacyl-ACP synthase | Acetyl-ACP + H+ + Malonyl-[acyl-carrier protein] => acyl carrier protein + Acetoacetyl-ACP + CO2 | cytosol | 2.3.1.41 | SAG0108_RS116655 and (SAG0108_RS116495 or SAG0108_RS116680) | -
3OAR40: 3-oxoacyl-[acyl-carrier-protein] reductase (n-C4:0) | Acetoacetyl-ACP + H+ + NADPH <=> (3R)-3-Hydroxyacyl-[acyl-carrier protein] + NADP+ | cytosol | 1.1.1.100 | SAG0108_RS116675 or SAG0108_RS116530 | -
3HAD40: 3-hydroxyacyl-[acyl-carrier-protein] dehydratase (n-C4:0) | (3R)-3-Hydroxyacyl-[acyl-carrier protein] => But-2-enoyl-[acyl-carrier protein] + H2O | cytosol | 4.2.1.59 | - | -
EAR40x: enoyl-[acyl-carrier-protein] reductase (NADH) (n-C4:0) | But-2-enoyl-[acyl-carrier protein] + H+ + NADH => Butyryl-ACP (n-C4:0ACP) + NAD+ | cytosol | 1.3.1.9 | - | -
3OAS60: 3-oxoacyl-[acyl-carrier-protein] synthase (n-C6:0) | Butyryl-ACP (n-C4:0ACP) + H+ + Malonyl-[acyl-carrier protein] => 3-Oxohexanoyl-[acyl-carrier protein] + acyl carrier protein + CO2 | cytosol | 2.3.1.41 | (SAG0108_RS116680 or SAG0108_RS116495) and SAG0108_RS116655 | -
3OAR60: 3-oxoacyl-[acyl-carrier-protein] reductase (n-C6:0) | 3-Oxohexanoyl-[acyl-carrier protein] + H+ + NADPH <=> (R)-3-Hydroxyhexanoyl-[acyl-carrier protein] + NADP+ | cytosol | 1.1.1.100 | SAG0108_RS116530 or SAG0108_RS116675 | -
3HAD60: 3-hydroxyacyl-[acyl-carrier-protein] dehydratase (n-C6:0) | (R)-3-Hydroxyhexanoyl-[acyl-carrier protein] => H2O + trans-Hex-2-enoyl-[acyl-carrier protein] | cytosol | 4.2.1.59 | - | -
EAR60x: enoyl-[acyl-carrier-protein] reductase (NADH) (n-C6:0) | H+ + NADH + trans-Hex-2-enoyl-[acyl-carrier protein] => Hexanoyl-ACP (n-C6:0ACP) + NAD+ | cytosol | 1.3.1.9 | - | -
3OAS80: 3-oxoacyl-[acyl-carrier-protein] synthase (n-C8:0) | H+ + Hexanoyl-ACP (n-C6:0ACP) + Malonyl-[acyl-carrier protein] => 3-Oxooctanoyl-[acyl-carrier protein] + acyl carrier protein + CO2 | cytosol | 2.3.1.41 | SAG0108_RS116655 and (SAG0108_RS116495 or SAG0108_RS116680) | -
3OAR80: 3-oxoacyl-[acyl-carrier-protein] reductase (n-C8:0) | 3-Oxooctanoyl-[acyl-carrier protein] + H+ + NADPH <=> (R)-3-Hydroxyoctanoyl-[acyl-carrier protein] + NADP+ | cytosol | 1.1.1.100 | SAG0108_RS116530 or SAG0108_RS116675 | -
3HAD80: 3-hydroxyacyl-[acyl-carrier-protein] dehydratase (n-C8:0) | (R)-3-Hydroxyoctanoyl-[acyl-carrier protein] => H2O + trans-Oct-2-enoyl-[acyl-carrier protein] | cytosol | 4.2.1.59 | - | -
EAR80x: enoyl-[acyl-carrier-protein] reductase (NADH) (n-C8:0) | H+ + NADH + trans-Oct-2-enoyl-[acyl-carrier protein] => NAD+ + Octanoyl-ACP (n-C8:0ACP) | cytosol | 1.3.1.9 | - | -
3OAS100: 3-oxoacyl-[acyl-carrier-protein] synthase (n-C10:0) | H+ + Malonyl-[acyl-carrier protein] + Octanoyl-ACP (n-C8:0ACP) => 3-Oxodecanoyl-[acyl-carrier protein] + acyl carrier protein + CO2 | cytosol | 2.3.1.41 | (SAG0108_RS116680 or SAG0108_RS116495) and SAG0108_RS116655 | -
3OAR100: 3-oxoacyl-[acyl-carrier-protein] reductase (n-C10:0) | 3-Oxodecanoyl-[acyl-carrier protein] + H+ + NADPH <=> (R)-3-Hydroxydecanoyl-[acyl-carrier protein] + NADP+ | cytosol | 1.1.1.100 | SAG0108_RS116530 or SAG0108_RS116675 | -
3HAD100: 3-hydroxyacyl-[acyl-carrier-protein] dehydratase (n-C10:0) | (R)-3-Hydroxydecanoyl-[acyl-carrier protein] => H2O + trans-Dec-2-enoyl-[acyl-carrier protein] | cytosol | 4.2.1.59 | - | -
EAR100x: enoyl-[acyl-carrier-protein] reductase (NADH) (n-C10:0) | H+ + NADH + trans-Dec-2-enoyl-[acyl-carrier protein] => Decanoyl-ACP (n-C10:0ACP) + NAD+ | cytosol | 1.3.1.9 | - | -
3OAS120: 3-oxoacyl-[acyl-carrier-protein] synthase (n-C12:0) | Decanoyl-ACP (n-C10:0ACP) + H+ + Malonyl-[acyl-carrier protein] => 3-Oxododecanoyl-[acyl-carrier protein] + acyl carrier protein + CO2 | cytosol | 2.3.1.41 | (SAG0108_RS116680 or SAG0108_RS116495) and SAG0108_RS116655 | -
3OAR120: 3-oxoacyl-[acyl-carrier-protein] reductase (n-C12:0) | 3-Oxododecanoyl-[acyl-carrier protein] + H+ + NADPH <=> (R)-3-Hydroxydodecanoyl-[acyl-carrier protein] + NADP+ | cytosol | 1.1.1.100 | SAG0108_RS116530 or SAG0108_RS116675 | -
3HAD120: 3-hydroxyacyl-[acyl-carrier-protein] dehydratase (n-C12:0) | (R)-3-Hydroxydodecanoyl-[acyl-carrier protein] => H2O + trans-Dodec-2-enoyl-[acyl-carrier protein] | cytosol | 4.2.1.59 | - | -
EAR120x: enoyl-[acyl-carrier-protein] reductase (NADH) (n-C12:0) | H+ + NADH + trans-Dodec-2-enoyl-[acyl-carrier protein] => Dodecanoyl-ACP (n-C12:0ACP) + NAD+ | cytosol | 1.3.1.9 | - | -
3OAS140: 3-oxoacyl-[acyl-carrier-protein] synthase (n-C14:0) | Dodecanoyl-ACP (n-C12:0ACP) + H+ + Malonyl-[acyl-carrier protein] => 3-Oxotetradecanoyl-[acyl-carrier protein] + acyl carrier protein + CO2 | cytosol | 2.3.1.41 | SAG0108_RS116655 and (SAG0108_RS116680 or SAG0108_RS116495) | -
3OAR140: 3-oxoacyl-[acyl-carrier-protein] reductase (n-C14:0) | 3-Oxotetradecanoyl-[acyl-carrier protein] + H+ + NADPH <=> (R)-3-Hydroxytetradecanoyl-[acyl-carrier protein] + NADP+ | cytosol | 1.1.1.100 | SAG0108_RS116675 or SAG0108_RS116530 | -
3HAD140: 3-hydroxyacyl-[acyl-carrier-protein] dehydratase (n-C14:0) | (R)-3-Hydroxytetradecanoyl-[acyl-carrier protein] => H2O + trans-Tetradec-2-enoyl-[acyl-carrier protein] | cytosol | 4.2.1.59 | - | -
EAR140x: enoyl-[acyl-carrier-protein] reductase (NADH) (n-C14:0) | H+ + NADH + trans-Tetradec-2-enoyl-[acyl-carrier protein] => Myristoyl-ACP (n-C14:0ACP) + NAD+ | cytosol | 1.3.1.9 | - | -
3OAS160: 3-oxoacyl-[acyl-carrier-protein] synthase (n-C16:0) | H+ + Malonyl-[acyl-carrier protein] + Myristoyl-ACP (n-C14:0ACP) => 3-Oxohexadecanoyl-[acyl-carrier protein] + acyl carrier protein + CO2 | cytosol | 2.3.1.41 | (SAG0108_RS116680 or SAG0108_RS116495) and SAG0108_RS116655 | -
3OAR160: 3-oxoacyl-[acyl-carrier-protein] reductase (n-C16:0) | 3-Oxohexadecanoyl-[acyl-carrier protein] + H+ + NADPH <=> R-3-hydroxypalmitoyl-[acyl-carrier protein] + NADP+ | cytosol | 1.1.1.100 | SAG0108_RS116530 or SAG0108_RS116675 | -
3HAD160: 3-hydroxyacyl-[acyl-carrier-protein] dehydratase (n-C16:0) | R-3-hydroxypalmitoyl-[acyl-carrier protein] => H2O + trans-Hexadec-2-enoyl-[acyl-carrier protein] | cytosol | 4.2.1.59 | - | -
EAR160x: enoyl-[acyl-carrier-protein] reductase (NADH) (n-C16:0) | H+ + NADH + trans-Hexadec-2-enoyl-[acyl-carrier protein] => NAD+ + Palmitoyl-ACP (n-C16:0ACP) | cytosol | 1.3.1.9 | - | -
3OAS180: 3-oxoacyl-[acyl-carrier-protein] synthase (n-C18:0) | H+ + Malonyl-[acyl-carrier protein] + Palmitoyl-ACP (n-C16:0ACP) => 3-Oxooctadecanoyl-[acyl-carrier protein] + acyl carrier protein + CO2 | cytosol | 2.3.1.41 | (SAG0108_RS116495 or SAG0108_RS116680) and SAG0108_RS116655 | -
3OAR180: 3-oxoacyl-[acyl-carrier-protein] reductase (n-C18:0) | 3-Oxooctadecanoyl-[acyl-carrier protein] + H+ + NADPH <=> (R)-3-Hydroxyoctadecanoyl-[acyl-carrier protein] + NADP+ | cytosol | 1.1.1.100 | SAG0108_RS116530 or SAG0108_RS116675 | -
3HAD180: 3-hydroxyacyl-[acyl-carrier-protein] dehydratase (n-C18:0) | (R)-3-Hydroxyoctadecanoyl-[acyl-carrier protein] => H2O + trans-octadec-2-enoyl-[acyl-carrier protein] | cytosol | 4.2.1.59 | - | -
EAR180x: enoyl-[acyl-carrier-protein] reductase (NADH) (n-C18:0) | H+ + NADH + trans-octadec-2-enoyl-[acyl-carrier protein] => NAD+ + Octadecanoyl-ACP (n-C18:0ACP) | cytosol | 1.3.1.9 | - | -

Genes: SAG0108_RS116530, SAG0108_RS116675, SAG0108_RS116680, SAG0108_RS116495, SAG0108_RS116655, WP_000667365.1, QOR44_RS02590, SAG0108_RS120855, SAG0108_RS113390